AGORA 1.03 Coprobacillus sp. 29_1: Purine catabolism
Organism: Coprobacillus sp. 29_1
12 reactions and 7 genes.

1. 5aizc decarboxylase
   5-amino-1-(5-phospho-D-ribosyl)imidazole-4-carboxylate + proton -> 5-amino-1-(5-phospho-D-ribosyl)imidazole + carbon dioxide  (cytosol)
   Genes: 469596.3.peg.1570

2. R06605 (unclear reaction, KEGG)
   5-Hydroxy-2-oxo-4-ureido-2,5-dihydro-1H-imidazole-5-carboxylate + proton -> (R)-Allantoin + carbon dioxide  (cytosol)

3. 2-oxo-4-hydroxy-4-carboxy-5-ureidoimidazoline decarboxylase
   5-Hydroxy-2-oxo-4-ureido-2,5-dihydro-1H-imidazole-5-carboxylate + proton -> Allantoin + carbon dioxide  (cytosol)

4. RE3352C
   5-Hydroxyisourate + Water <-> Allantoin + carbon dioxide  (cytosol)

5. 5-Nucleotidase (IMP), EC 3.1.3.5, 3.1.3.99
   Water + IMP -> Inosine + hydrogenphosphate  (cytosol)

6. Purine-Nucleoside Phosphorylase (Inosine), EC 2.4.2.1, 2.4.2.15
   Inosine + hydrogenphosphate <-> Hypoxanthine + alpha-D-Ribose 1-phosphate  (cytosol)
   Genes: 469596.3.peg.3469 or 469596.3.peg.631

7. Purine-Nucleoside Phosphorylase (Deoxyinosine), EC 2.4.2.1, 2.4.2.4
   Deoxyinosine + hydrogenphosphate <-> 2-Deoxy-D-ribose 1-phosphate + Hypoxanthine  (cytosol)
   Genes: 469596.3.peg.3469 or 469596.3.peg.631

8. Purine-Nucleoside Phosphorylase (Deoxyadenosine), EC 2.4.2.1
   2-deoxyadenosine + hydrogenphosphate <-> 2-Deoxy-D-ribose 1-phosphate + Adenine  (cytosol)
   Genes: 469596.3.peg.3469 or 469596.3.peg.631

9. Purine-Nucleoside Phosphorylase (Deoxyguanosine), EC 2.4.2.1, 2.4.2.4
   Deoxyguanosine + hydrogenphosphate <-> 2-Deoxy-D-ribose 1-phosphate + Guanine  (cytosol)
   Genes: 469596.3.peg.3469 or 469596.3.peg.631

10. Purine-Nucleoside Phosphorylase (Guanosine), EC 2.4.2.1, 2.4.2.15
   Guanosine + hydrogenphosphate <-> Guanine + alpha-D-Ribose 1-phosphate  (cytosol)
   Genes: 469596.3.peg.3469 or 469596.3.peg.631

11. Xanthine phosphoribosyltransferase, reversible
   Diphosphate + Xanthosine 5-phosphate <-> 5-Phospho-alpha-D-ribose 1-diphosphate + Xanthine  (cytosol)
   Genes: 469596.3.peg.1450 or 469596.3.peg.2220

12. Xanthine:NAD+ Oxidoreductase
   Water + Nicotinamide adenine dinucleotide + Xanthine -> proton + Nicotinamide adenine dinucleotide - reduced + Urate  (cytosol)
   Genes: 469596.3.peg.1398 and 469596.3.peg.1399

Genes: 469596.3.peg.1570, 469596.3.peg.3469, 469596.3.peg.631, 469596.3.peg.1450, 469596.3.peg.2220, 469596.3.peg.1398, 469596.3.peg.1399